Arginine and proline metabolism in Escherichia coli 174750
Subsystem of AGORA2 Escherichia coli 174750, a genome-scale metabolic model of Escherichia coli 174750, version 2.01. It holds 45 reactions and 65 genes.

1. 1-Pyrroline-4-hydroxy-2-carboxylate aminohydrolase (decyclizing), EC 3.5.4.22
   1-Pyrroline-4-hydroxy-2-carboxylate + H2O + H+ <-> 2,5-Dioxopentanoate + Ammonium  (cytosol)
   Genes: EC174750_RS20055

2. trans-4-Hydroxy-L-proline 2-epimerase, EC 5.1.1.8
   trans-4-hydroxy-L-proline <-> cis-4-Hydroxy-D-proline  (cytosol)
   Genes: WP_004017619.1

3. 5-deoxyadenosine nuclosidase
   5-Deoxyadenosine + H2O -> 5-deoxyribose + Adenine  (cytosol)

4. Trans-aconitate methyltransferase, EC 2.1.1.144
   trans-Aconitate + S-Adenosyl-L-methionine -> E-3-carboxy-2-pentenedioate 6-methyl ester + S-Adenosyl-L-homocysteine  (cytosol)
   Genes: EC174750_RS14890 or WP_000545752.1

5. S-Adenosyl-L-methionine:[myelin-basic-protein]-arginine N-omega methyltransferase
   S-Adenosyl-L-methionine + [Myeline basic protein] L-arginine <-> S-Adenosyl-L-homocysteine + H+ + [Myeline basic protein] N(omega)-methyl-L-arginine  (cytosol)
   Genes: WP_000095995.1

6. acetylornithine transaminase, EC 2.6.1.11
   N(2)-acetyl-L-ornithine + 2-Oxoglutarate <-> 2-acetamido-5-oxopentanoate + L-glutamate  (cytosol)
   Genes: 1125634.3.4753_7.peg

7. glutamate 5-kinase, EC 2.7.2.11
   ATP + L-glutamate -> ADP + L-Glutamate 5-phosphate  (cytosol)
   Genes: 1125634.3.774.peg

8. Glutamate-5-semialdehyde dehydrogenase, reversible, EC 1.2.1.41
   L-Glutamate 5-phosphate + H+ + NADPH <-> L-Glutamate 5-semialdehyde + NADP+ + phosphate  (cytosol)
   Genes: EC174750_RS20680

9. ornithine transacetylase, EC 2.3.1.35
   N(2)-acetyl-L-ornithine + L-glutamate <-> N-acetyl-L-glutamate(2-) + Ornithine  (cytosol)
   Genes: 1125634.3.4752_17.peg

10. acetylglutamate kinase, EC 2.7.2.8
   N-acetyl-L-glutamate(2-) + ATP -> N-acetyl-L-gamma-glutamyl phosphate(3-) + ADP  (cytosol)
   Genes: (WP_001295507.1 or EC174750_RS02340) or (WP_001295507.1 or EC174750_RS02340)

11. L-Arginine:glycine amidinotransferase
   4-Aminobutanoate + L-arginine <-> 4-Guanidinobutanoate + Ornithine  (cytosol)
   Genes: EC174750_RS09985 or EC174750_RS18250 or EC174750_RS00035 or EC174750_RS02400

12. 4-Guanidinobutanoate amidinohydrolase
   4-Guanidinobutanoate + H2O <-> 4-Aminobutanoate + Urea  (cytosol)
   Genes: WP_004014349.1 or EC174750_RS20420

13. Adenosylmethionine Decarboxylase, EC 4.1.1.50
   S-Adenosyl-L-methionine + H+ -> S-Adenosylmethioninamine + CO2  (cytosol)
   Genes: EC174750_RS21290

14. allophanate hydrolase, EC 3.5.1.54
   Allophanate + H2O + 3 H+ -> 2 CO2 + 2 Ammonium  (cytosol)
   Genes: EC174750_RS10415 and EC174750_RS10410

15. amidase, EC 3.5.1.4
   4-Guanidinobutanamide + H2O -> 4-Guanidinobutanoate + Ammonium  (cytosol)
   Genes: EC174750_RS20765

16. amidase, EC 3.5.1.4
   H2O + 2-Phenylacetamide -> Ammonium + phenylacetate  (cytosol)
   Genes: EC174750_RS20765

17. amidase, EC 3.5.1.4
   Acetamide + H2O -> Acetate + Ammonium  (cytosol)
   Genes: EC174750_RS20765

18. amidase, EC 3.5.1.4
   Acrylamide + H2O -> acrylate + Ammonium  (cytosol)
   Genes: EC174750_RS20765

19. arginine decarboxylase, EC 4.1.1.19
   L-arginine + H+ -> agmatinium(2+) + CO2  (cytosol)
   Genes: EC174750_RS01595 or EC174750_RS07635 or (EC174750_RS00375 or WP_032348389.1 or WP_000978651.1)

20. agmatinase, EC 3.5.3.11
   agmatinium(2+) + H2O -> Putrescine + Urea  (cytosol)
   Genes: EC174750_RS07650 or WP_000105566.1

21. Spermidine:putrescine 4-aminobutyltransferase
   Putrescine + Spermidine <-> trimethylenediaminium + Homospermidine  (cytosol)
   Genes: EC174750_RS02440 or WP_001295694.1

22. Putrescine:putrescine 4-aminobutyltransferase (ammonia-forming)
   2 Putrescine <-> Homospermidine + Ammonium  (cytosol)
   Genes: WP_001295694.1 or EC174750_RS02440

23. Putrescine Transaminase, EC 2.6.1.29
   2-Oxoglutarate + Putrescine -> 4-Aminobutanal + L-glutamate  (cytosol)
   Genes: EC174750_RS06725 or WP_001301395.1

24. Arginine racemase
   L-arginine <-> D-arginine  (cytosol)
   Genes: EC174750_RS02150 or EC174750_RS10820

25. Arginine succinyltransferase, EC 2.3.1.109
   L-arginine + Succinyl-CoA -> CoA + H+ + N2-Succinyl-L-arginine  (cytosol)
   Genes: EC174750_RS13920 or WP_000989419.1

26. Succinylarginine dihydrolase, EC 2.6.1.69
   2 H2O + 2 H+ + N2-Succinyl-L-arginine -> CO2 + 2 Ammonium + N2-Succinyl-L-ornithine  (cytosol)
   Genes: WP_000995016.1 or EC174750_RS13930

27. Succinylornithine transaminase, EC 2.6.1.81
   2-Oxoglutarate + N2-Succinyl-L-ornithine -> L-glutamate + N2-Succinyl-L-glutamate 5-semialdehyde  (cytosol)
   Genes: EC174750_RS13915

28. Succinylglutamic semialdehyde dehydrogenase, EC 1.2.1.71
   H2O + NAD+ + N2-Succinyl-L-glutamate 5-semialdehyde -> 2 H+ + NADH + N2-Succinyl-L-glutamate  (cytosol)
   Genes: EC174750_RS13925

29. Succinylglutamate desuccinylase, EC 3.5.1.96
   H2O + N2-Succinyl-L-glutamate -> L-glutamate + Succinate  (cytosol)
   Genes: (WP_000368506.1 or EC174750_RS13935) or (WP_000368506.1 or EC174750_RS13935)

30. Carbamate kinase
   ATP + CO2 + Ammonium -> ADP + Carbamoyl phosphate + 2 H+  (cytosol)
   Genes: EC174750_RS20480 or EC174750_RS19550 or WP_000661620.1 or WP_000855388.1

31. N-acetylornithine carbamoyltransferase, EC 2.1.3.9
   N(2)-acetyl-L-ornithine + Carbamoyl phosphate -> N-Acetyl-L-citrulline + phosphate  (cytosol)
   Genes: WP_000087280.1 or WP_000098614.1 or EC174750_RS07660 or EC174750_RS09980

32. Creatinine iminohydrolase
   creatinine + H2O + H+ <-> N-Methylhydantoin + Ammonium  (cytosol)
   Genes: WP_001176295.1 or EC174750_RS15995

33. L-Erythro-4-Hydroxyglutamate:2-Oxoglutarate Aminotransferase, EC 2.6.1.1
   2-Oxoglutarate + erythro-4-hydroxy-L-glutamate(1-) -> 4-hydroxy-2-oxoglutarate(2-) + L-glutamate  (cytosol)
   Genes: EC174750_RS17570 or WP_000462687.1

34. 2-dehydro-3-deoxy-phosphogluconate aldolase, EC 4.1.2.14
   4-hydroxy-2-oxoglutarate(2-) <-> glyoxylate + Pyruvate  (cytosol)
   Genes: (EC174750_RS13410 and EC174750_RS13410) or EC174750_RS13410

35. gamma-glutamyl-gamma aminobutyric acid dehydrogenase, EC 1.2.1.-
   gamma-glutamyl-gamma-butyraldehyde + H2O + NADP+ <-> gamma-glutamyl-gamma aminobutyric acid + 2 H+ + NADPH  (cytosol)
   Genes: EC174750_RS15875 or (EC174750_RS05030 or WP_000799956.1)

36. Gamma-glutamyl-gamma aminobutyric acid dehydrogenase, NAD, EC 1.2.1.-
   gamma-glutamyl-gamma-butyraldehyde + H2O + NAD+ <-> gamma-glutamyl-gamma aminobutyric acid + 2 H+ + NADH  (cytosol)
   Genes: EC174750_RS15875 or (WP_000799956.1 or EC174750_RS05030)

37. methylthioadenosine nucleosidase, EC 3.2.2.16
   5-Methylthioadenosine + H2O -> 5-Methylthio-D-ribose + Adenine  (cytosol)
   Genes: EC174750_RS21095 and EC174750_RS21095

38. L-ProlineNADP+ 5-oxidoreductase, EC 1.5.1.2
   NADP+ + L-proline <-> 1-Pyrroline-5-carboxylate + 2 H+ + NADPH  (cytosol)
   Genes: WP_001295331.1 or EC174750_RS20185

39. L-ProlineNAD+ 5-Oxidoreductase, EC 1.5.1.2, 1.5.99.8
   NAD+ + L-proline -> 1-Pyrroline-5-carboxylate + 2 H+ + NADH  (cytosol)
   Genes: EC174750_RS20185 or WP_001295331.1

40. Proline Dehydrogenase, EC 1.5.-.-, 1.5.99.8
   FAD + L-proline -> 1-Pyrroline-5-carboxylate + FADH2 + H+  (cytosol)
   Genes: EC174750_RS17155

41. Proline dehydrogenase (trans-4-Hydroxy-L-proline), EC 1.5.99.8
   trans-4-hydroxy-L-proline + FAD <-> L-1-Pyrroline-3-hydroxy-5-carboxylate + FADH2 + H+  (cytosol)
   Genes: EC174750_RS17155

42. Glutathionylspermidine amidase, EC 3.5.1.78
   Glutathionylspermidine + H2O -> Reduced glutathione + Spermidine  (cytosol)
   Genes: EC174750_RS07115

43. Glutathionylspermidine synthetase, EC 6.3.1.8
   ATP + Reduced glutathione + Spermidine -> ADP + Glutathionylspermidine + H+ + phosphate  (cytosol)
   Genes: EC174750_RS07115

44. Spermidine acetyltransferase, EC 2.3.1.57
   Acetyl-CoA + Spermidine -> N(1)-acetylspermidinium(2+) + CoA + H+  (cytosol)
   Genes: WP_001138581.1 or EC174750_RS14715

45. Spermidine acetyltransferase (N8), EC 2.3.1.57, 2.6.1.29
   Acetyl-CoA + Spermidine -> CoA + H+ + N(8)-acetylspermidinium(2+)  (cytosol)
   Genes: WP_001138581.1 or EC174750_RS14715